Valine, leucine and isoleucine degradation in Aspergillus fumigatus Af293
Subsystem of 1-D-2-2s-3 (bnsb-lab-iith/NAViFluX), a genome-scale metabolic model of Aspergillus fumigatus Af293. It holds 4 reactions and 3 genes.
The model file names no subsystems; reactions are grouped by the subsystem or pathway that their identifiers have in BiGG, VMH, KEGG or MetaCyc, so a group may be only a fragment of its pathway.

1. L-Isoleucine:2-oxoglutarate aminotransferase, EC 2.6.1.42
   2-oxoglutarate + L-isoleucine ⇌ L-glutamate + (S)-3-methyl-2-oxopentanoate  (cytosol)
   Genes: AFUA_4G06160 or AFUA_2G10420 or AFUA_1G01680

2. L-Leucine:2-oxoglutarate aminotransferase, EC 2.6.1.6, 2.6.1.42, 2.6.1.67
   2-oxoglutarate + L-leucine ⇌ L-glutamate + 4-methyl-2-oxopentanoate  (cytosol)
   Genes: AFUA_4G06160 or AFUA_2G10420 or AFUA_1G01680

3. L-Isoleucine:2-oxoglutarate aminotransferase, EC 2.6.1.42
   2-oxoglutarate + L-isoleucine ⇌ L-glutamate + (S)-3-methyl-2-oxopentanoate  (mitochondrion)
   Genes: AFUA_4G06160 or AFUA_2G10420 or AFUA_1G01680

4. L-Leucine:2-oxoglutarate aminotransferase, EC 2.6.1.6, 2.6.1.42, 2.6.1.67
   L-leucine + 2-oxoglutarate ⇌ L-glutamate + 4-methyl-2-oxopentanoate  (mitochondrion)
   Genes: AFUA_4G06160 or AFUA_2G10420 or AFUA_1G01680